EMBL GEMs Acinetobacter baumannii AB030: PHAs Metabolism
Organism: Acinetobacter baumannii AB030
10 reactions and 1 gene.
The model file names no subsystems; reactions are grouped by the subsystem or pathway that their identifiers have in BiGG, VMH, KEGG or MetaCyc, so a group may be only a fragment of its pathway.

1. 3 Hydroxyacyl ACPCoA Transacylase (3HAACOAT100)
   (R)-3-Hydroxydecanoyl-[acyl-carrier protein] + CoA <=> Acyl carrier protein + (R)-Hydroxydecanoyl-CoA  (cytosol)

2. 3 Hydroxyacyl ACPCoA Transacylase (3HAACOAT120)
   (R)-3-Hydroxydodecanoyl-[acyl-carrier protein] + CoA <=> Acyl carrier protein + (R)-3-Hydroxydodecanoyl-CoA  (cytosol)

3. 3 Hydroxyacyl ACPCoA Transacylase (3HAACOAT140)
   (R)-3-Hydroxytetradecanoyl-[acyl-carrier protein] + CoA <=> Acyl carrier protein + (R)-3-hydroxytetradecanoyl-coa  (cytosol)

4. 3 Hydroxyacyl ACPCoA Transacylase (3HAACOAT60)
   (R)-3-Hydroxyhexanoyl-[acyl-carrier protein] + CoA <=> Acyl carrier protein + (R)-Hydroxyhexanoyl-CoA  (cytosol)

5. 3 Hydroxyacyl ACPCoA Transacylase (3HAACOAT80)
   (R)-3-Hydroxyoctanoyl-[acyl-carrier protein] + CoA <=> Acyl carrier protein + (R)-Hydroxyoctanoyl-CoA  (cytosol)

6. 3R  3 Hydroxyacyl CoANADP oxidoreductase (RHACOAR80), EC 1.1.1.36
   3-Oxooctanoyl-CoA + H+ + NADPH <=> NADP+ + (R)-Hydroxyoctanoyl-CoA  (cytosol)
   Genes: fabG [WP_000191300_1]

7. 3R  3 Hydroxyacyl CoANADP oxidoreductase (RHACOAR60), EC 1.1.1.36
   3-Oxohexanoyl-CoA + H+ + NADPH <=> NADP+ + (R)-Hydroxyhexanoyl-CoA  (cytosol)
   Genes: fabG [WP_000191300_1]

8. 3R  3 Hydroxyacyl CoANADP oxidoreductase (RHACOAR140), EC 1.1.1.36
   3-Oxotetradecanoyl-CoA + H+ + NADPH <=> NADP+ + (R)-3-hydroxytetradecanoyl-coa  (cytosol)
   Genes: fabG [WP_000191300_1]

9. R  Hydroxyacyl CoANADP oxidoreductase (RHACOAR120)
   3-Oxododecanoyl-CoA + H+ + NADPH <=> NADP+ + (R)-3-Hydroxydodecanoyl-CoA  (cytosol)
   Genes: fabG [WP_000191300_1]

10. 3R  3 Hydroxyacyl CoANADP oxidoreductase (RHACOAR100), EC 1.1.1.36
   3-Oxodecanoyl-CoA + H+ + NADPH <=> NADP+ + (R)-Hydroxydecanoyl-CoA  (cytosol)
   Genes: fabG [WP_000191300_1]